Mycoplasmatales_NWS_MAG_00008__testmultiplegenomes_RAST_fbamodel_SEED_model (TheMEMOLab/SalmonMicrobialGenomeAtlas_SMGA): Lysine biosynthesis
Organism: an organism or community that the file does not name
7 reactions and 7 genes.
The model file names no subsystems; reactions are grouped by the subsystem or pathway that their identifiers have in BiGG, VMH, KEGG or MetaCyc, so a group may be only a fragment of its pathway.

1. rxn03012 (rxn03012_c0), EC 3.5.99.-
   L-2-Amino-6-oxopimelate -> H2O + H+ + tetrahydrodipicolinate  (cytosol_0)
   Genes: unknown gene

2. Acetyl-CoA:L-2,3,4,5-tetrahydrodipicolinate N2-acetyltransferase (rxn03030_c0), EC 2.3.1.89
   H2O + Acetyl-CoA + tetrahydrodipicolinate -> CoA + L-2-Acetamido-6-oxopimelate  (cytosol_0)
   Genes: Mycoplasmatales_NWS_MAG_00008__testmultiplegenomes.RAST.CDS.996

3. UDP N acetylmuramoyl L alanyl D glutamate L meso 2 6 diaminoheptanedioate gamma ligase ADP forming (rxn02011_c0), EC 6.3.2.13
   ATP + meso-2,6-Diaminopimelate + UDP-N-acetylmuramoyl-L-alanyl-D-glutamate -> ADP + Phosphate + H+ + UDP-N-acetylmuramoyl-L-alanyl-D-gamma-glutamyl-meso-2-6-diaminopimelate  (cytosol_0)
   Genes: Mycoplasmatales_NWS_MAG_00008__testmultiplegenomes.RAST.CDS.593

4. UDP N acetylmuramoyl L alanyl D glutamyl meso 2 6 diaminoheptanedioate D alanyl D alanine ligaseADP forming (rxn03164_c0), EC 6.3.2.10, 6.3.2.15
   ATP + Ala-Ala + UDP-N-acetylmuramoyl-L-alanyl-D-gamma-glutamyl-meso-2-6-diaminopimelate -> ADP + Phosphate + H+ + UDP-N-acetylmuramoyl-L-alanyl-D-glutamyl-6-carboxy-L-lysyl-D-alanyl- D-alanine  (cytosol_0)
   Genes: Mycoplasmatales_NWS_MAG_00008__testmultiplegenomes.RAST.CDS.784 or Mycoplasmatales_NWS_MAG_00008__testmultiplegenomes.RAST.CDS.650

5. meso 2 6 diaminoheptanedioate carboxy lyase L lysine forming (rxn00313_c0), EC 4.1.1.20
   H+ + meso-2,6-Diaminopimelate -> CO2 + L-Lysine  (cytosol_0)
   Genes: Mycoplasmatales_NWS_MAG_00008__testmultiplegenomes.RAST.CDS.747

6. N-Succinyl-LL-2,6-diaminoheptanedioate amidohydrolase (rxn01973_c0), EC 3.5.1.18
   H2O + N-Succinyl-L-2,6-diaminopimelate <-> Succinate + LL-2,6-Diaminopimelate  (cytosol_0)
   Genes: Mycoplasmatales_NWS_MAG_00008__testmultiplegenomes.RAST.CDS.895

7. L-aspartate-4-semialdehyde hydro-lyase [adding pyruvate and cyclizing; (2S,4S)-4-hydroxy-2,3,4,5-tetrahydrodipicolinate-forming] (rxn40037_c0), EC 4.3.3.7
   Pyruvate + L-Aspartate4-semialdehyde <-> H2O + H+ + (2S,4S)-4-Hydroxy-2,3,4,5-tetrahydrodipicolinate  (cytosol_0)
   Genes: Mycoplasmatales_NWS_MAG_00008__testmultiplegenomes.RAST.CDS.1378

Genes: Mycoplasmatales_NWS_MAG_00008__testmultiplegenomes.RAST.CDS.996, Mycoplasmatales_NWS_MAG_00008__testmultiplegenomes.RAST.CDS.593, Mycoplasmatales_NWS_MAG_00008__testmultiplegenomes.RAST.CDS.747, Mycoplasmatales_NWS_MAG_00008__testmultiplegenomes.RAST.CDS.784, Mycoplasmatales_NWS_MAG_00008__testmultiplegenomes.RAST.CDS.650, Mycoplasmatales_NWS_MAG_00008__testmultiplegenomes.RAST.CDS.895, Mycoplasmatales_NWS_MAG_00008__testmultiplegenomes.RAST.CDS.1378